Glyoxylate and dicarboxylate metabolism in Bacteroides stercoris
Subsystem of 46506.2062 (emmamglass/PATHGENN), a genome-scale metabolic model of Bacteroides stercoris. It holds 9 reactions and 13 genes.
The model file names no subsystems; reactions are grouped by the subsystem or pathway that their identifiers have in BiGG, VMH, KEGG or MetaCyc, so a group may be only a fragment of its pathway.
Identifiers like bsa:Bacsa_2637 are KEGG genes, often of other species, which seem to stand in for this genome's matching genes.

reaction | equation | compartment | EC | gene rule | PMID
1,2-Ethanediol:Nad+ Oxidoreductase | 1,2-Ethanediol + NAD <-> Glycolaldehyde + NADH + H+ | cytosol | 1.1.1.77 | bsa:Bacsa_2637 | -
Formyltetrahydrofolate Hydrolase | H2O + 10-Formyltetrahydrofolate <-> Formate + H+ + Tetrahydrofolate | cytosol | 3.5.1.10 | bcel:BcellWH2_05049 | -
Nad+ Oxidoreductase | NAD + Formate -> NADH + CO2 | cytosol | 1.17.1.9, 1.2.1.2 | tos:Theos_1375 | -
Aminomethyltransferase | NAD + Glycine + Tetrahydrofolate <-> 5-10-Methylenetetrahydrofolate + NADH + CO2 + NH3 | cytosol | 1.4.4.2, 1.8.1.4, 2.1.2.10 | bhl:Bache_0734 or bun:Bun01g_23850 or bun:Bun01g_20810 or bhl:Bache_0947 | -
2-Keto-4-Hydroxyglutaric Aldolase | 4-Hydroxy-2-oxoglutarate <-> Pyruvate + Glyoxalate | cytosol | 4.1.3.16, 4.1.3.42 | bcel:BcellWH2_05214 | -
Glycolate dehydrogenase (NAD) | Glycolate + NAD <-> Glyoxalate + NADH + H+ | cytosol | 1.1.1.26, 1.1.1.29, 1.1.99.14 | bun:Bun01g_24460 | -
Phosphoglycolate Phosphatase, Glyoxysomal | 2-Phosphoglycolate + H2O -> Phosphate + Glycolate | cytosol | 3.1.3.18 | bis:DXK01_009805 or bzg:C4H11_04190 | -
(S)-2-Hydroxy-Acid Oxidase | O2 + Glycolate -> H2O2 + Glyoxalate | cytosol | 1.1.3.15 | ftc:DA46_2022 | -
(2S)-ethylmalonyl-CoA epimerase | Ethylmalonyl-CoA <-> (2R)-ethylmalonyl-CoA | cytosol | 5.1.99.1 | bzg:C4H11_14065 | -